# Viral life cycle - HIV-1 - Arthrobacter sp. YN
KEGG pathway arn03250
Organism: Arthrobacter sp. YN (Prokaryotes > Bacteria > Actinomycetota > Arthrobacter)
Derived from the reference map by orthology, which does not show that the pathway is active here.
Only part of this genome's gene assignments is listed here.
Class: Genetic Information Processing > Information processing in viruses

## Genes
CGK93_00085: peptidylprolyl isomerase [K03767; EC 5.2.1.8]
